One subsystem of 83332.12 (emmamglass/ProbioticsAndWomensHealth), a genome-scale metabolic model of Mycobacterium tuberculosis H37Rv: 24 reactions and 61 genes.
The model file names no subsystems; reactions are grouped by the subsystem or pathway that their identifiers have in BiGG, VMH, KEGG or MetaCyc, so a group may be only a fragment of its pathway.
Identifiers like mtu:Rv1715 are KEGG genes, often of other species, which seem to stand in for this genome's matching genes.

1. 3-Hydroxyadipyl-Coa Dehydrogenase, EC 1.1.1.157, 1.1.1.35
   (3S)-3-Hydroxyadipyl-CoA + NAD <=> 3-Oxoadipyl-CoA + NADH + H+  (cytosol)
   Genes: mtu:Rv1715 or mtu:Rv0468 or mtu:Rv0860

2. Succinyl-CoA:acetyl-CoA C-acyltransferase, EC 2.3.1.-, 2.3.1.16, 2.3.1.174
   Acetyl-CoA + Succinyl-CoA <=> 3-Oxoadipyl-CoA + CoA  (cytosol)
   Genes: mtu:Rv2790c or blut:EW640_07480

3. 2,3-Dehydroadipyl-Coa Hydratase, EC 4.2.1.17
   (3S)-3-Hydroxyadipyl-CoA <=> 5-Carboxy-2-pentenoyl-CoA + H2O  (cytosol)
   Genes: mtb:TBMG_00930 or mtu:Rv1935c or mtu:Rv0905 or mtu:Rv1142c or mtg:MRGA327_20825 or mtu:Rv0673 or mte:CCDC5079_3257 or mtu:Rv0222 or mtu:Rv0675 or mtu:Rv0632c or mtu:Rv2486 or mtu:Rv1141c or mtu:Rv1070c or mtu:Rv1071c or mtu:Rv0456c or mtu:Rv2831 or stri:C7M71_000520 or mtu:Rv0971c or mtu:Rv0860 or mtu:Rv2679 or mtu:Rv3550 or mtu:Rv3774 or mra:MRA_3414 or mte:CCDC5079_1368 or dex:HWD60_13890

4. 3-oxo-5,6-dehydrosuberyl-CoA thiolase, EC 2.3.1.16
   (5Z)-7-carboxy-3-oxohept-5-enoyl-CoA + CoA <=> Acetyl-CoA + 5-Carboxy-2-pentenoyl-CoA  (cytosol)
   Genes: aalg:AREALGSMS7_02917

5. Acetaldehyde Dehydrogenase (Acetylating), EC 1.2.1.10
   NAD + CoA + Acetaldehyde <=> NADH + Acetyl-CoA + H+  (cytosol)
   Genes: mtu:Rv3535c

6. Phenylalanine Transaminase, EC 2.6.1.1, 2.6.1.5, 2.6.1.57
   Phenylpyruvate + L-Glutamate <=> L-Phenylalanine + 2-Oxoglutarate  (cytosol)
   Genes: dmr:Deima_3079 or mtu:Rv3772 or mtv:RVBD_2231c or mtu:Rv1600

7. L-Phenylalanine:Oxygen Oxidoreductase (Decarboxylating), EC 1.11.1.21, 1.11.1.7, 1.13.12.9
   O2 + L-Phenylalanine => H2O + CO2 + 2-Phenylacetamide  (cytosol)
   Genes: mtu:Rv1908c

8. 2-phenylacetamide amidohydrolase, EC 3.5.1.4
   2-Phenylacetamide + H2O + H+ <=> PACT + NH3  (cytosol)
   Genes: vei:Veis_0353 or mtu:Rv2888c or lagg:B0E33_10030 or mtu:Rv2363 or mtu:Rv1263 or mtu:Rv3175 or mtg:MRGA327_20835 or mtu:Rv3375

9. Phenylacetate-Coa Ligase, EC 6.2.1.30
   ATP + CoA + PACT => PPi + AMP + 2 H+ + Phenylacetyl-CoA  (cytosol)
   Genes: dwd:DSCW_47150

10. Phenylacetyl-Coa:Oxygen Oxidoreductase (1,2-Epoxidizing), EC 1.14.13.149
   Phenylacetyl-CoA + NADPH + O2 + H+ => 2-(1,2-Epoxy-1,2-dihydrophenyl)acetyl-CoA + H2O + NADP  (cytosol)
   Genes: kqi:F1D05_35305 or ccro:CMC5_083220 or npn:JI59_20045

11. phenylacetyl-CoA:quinone oxidoreductase, EC 1.17.5.1
   2 Chinone + H2O + Phenylacetyl-CoA <=> Phenylglyoxylyl-CoA + 2 Quinol  (cytosol)
   Genes: azd:CDA09_15515

12. phenylglyoxylyl-CoA hydrolase, EC 3.1.2.25
   H2O + Phenylglyoxylyl-CoA => Benzoylformate + CoA + H+  (cytosol)
   Genes: azd:CDA09_15515

13. R09840, EC 3.1.2.-
   H2O + Phenylacetyl-CoA => 2-phenylacetate + CoA + H+  (cytosol)
   Genes: mlv:CVS47_00253

14. 2-oxopent-4-enoate hydratase, EC 4.2.1.80
   Oxopent-4-enoate + H2O <=> 4-Hydroxy-2-oxovalerate  (cytosol)
   Genes: mtu:Rv3536c

15. 4-Hydroxy-2-Oxopentanoate Pyruvate-Lyase (Acetaldehyde-Forming), EC 4.1.3.39
   Pyruvate + Acetaldehyde <=> 4-Hydroxy-2-oxovalerate  (cytosol)
   Genes: mtc:MT3575 or mtu:Rv3534c

16. Caffeoyl-CoA O-methyltransferase, EC 2.1.1.104
   Caffeoyl-CoA + S-Adenosyl-L-methionine <=> Feruloyl-CoA + S-Adenosyl-homocysteine + H+  (cytosol)
   Genes: rca:Rcas_1933 or tco:Theco_1395

17. 2-(1,2-Epoxy-1,2-Dihydrophenyl)Acetyl-Coa Isomerase, EC 5.3.3.18
   2-Oxepin-2(3H)-ylideneacetyl-CoA => 2-(1,2-Epoxy-1,2-dihydrophenyl)acetyl-CoA  (cytosol)
   Genes: aalg:AREALGSMS7_02917

18. 3-(3-Hydroxyphenyl)Propanoate,Nadh:Oxygen Oxidoreductase (2-Hydroxylating), EC 1.14.13.127
   Dihydro-3-coumaric acid + NADH + O2 + H+ => 2,3-Dihydroxyphenylpropanoate + H2O + NAD  (cytosol)
   Genes: roo:G5S37_12710

19. (2E)-3-(3-Hydroxyphenyl)Prop-2-Enoate,Nadh:Oxygen Oxidoreductase (2-Hydroxylating), EC 1.14.13.127
   3-Coumaric acid + NADH + O2 + H+ => 2,3-dihydroxicinnamic acid + H2O + NAD  (cytosol)
   Genes: roo:G5S37_12710

20. trans-Cinnamate,NADH:oxygen oxidoreductase (2,3-hydroxylating), EC 1.14.12.19
   (E)-Cinnamate + NADH + O2 + H+ => cis-3-(3-Carboxyethenyl)-3,5-cyclohexadiene-1,2-diol + NAD  (cytosol)
   Genes: mtu:Rv1869c or mte:CCDC5079_0640

21. Phenylpropanoate:NAD+ delta2-oxidoreductase, EC 1.3.1.31
   NADH + H+ + (E)-Cinnamate <=> Phenylpropanoate + NAD  (cytosol)
   Genes: nth:Nther_1849

22. 3-phenylpropanoate,NADH:oxygen oxidoreductase (2,3-hydroxylating), EC 1.14.12.19
   Phenylpropanoate + NADH + O2 + H+ => cis-3-(3-carboxyethyl)-3,5-cyclohexadiene-1,2-diol + NAD  (cytosol)
   Genes: mtu:Rv1869c or mte:CCDC5079_0640

23. Aminephen-Rxn.P, EC 1.4.3.21, 1.4.3.4, 1.4.3.6
   Phenethylamine + H2O + O2 => alpha-Tolualdehyde + NH3 + H2O2  (cytosol)
   Genes: mtu:Rv3170

24. N-Benzoylglycine amidohydrolase, EC 3.5.1.32
   Hippurate + H2O <=> Glycine + Benzoate  (cytosol)
   Genes: reh:H16_B0605

Genes: mtu:Rv1715, mtu:Rv0468, mtu:Rv0860, mtb:TBMG_00930, mtu:Rv1935c, mtu:Rv0905, mtu:Rv1142c, mtg:MRGA327_20825, mtu:Rv0673, mte:CCDC5079_3257, mtu:Rv0222, mtu:Rv0675, mtu:Rv0632c, mtu:Rv2486, mtu:Rv1141c, mtu:Rv1070c, mtu:Rv1071c, mtu:Rv0456c, mtu:Rv2831, stri:C7M71_000520, mtu:Rv0971c, mtu:Rv2679, mtu:Rv3550, mtu:Rv3774, mra:MRA_3414, mte:CCDC5079_1368, dex:HWD60_13890, vei:Veis_0353, mtu:Rv2888c, lagg:B0E33_10030, mtu:Rv2363, mtu:Rv1263, mtu:Rv3175, mtg:MRGA327_20835, mtu:Rv3375, kqi:F1D05_35305, ccro:CMC5_083220, npn:JI59_20045, dmr:Deima_3079, mtu:Rv3772, mtv:RVBD_2231c, mtu:Rv1600, mtu:Rv3536c, azd:CDA09_15515, mtu:Rv2790c, blut:EW640_07480, rca:Rcas_1933, tco:Theco_1395, aalg:AREALGSMS7_02917, mtu:Rv1908c, mtc:MT3575, mtu:Rv3534c, roo:G5S37_12710, mtu:Rv1869c, mte:CCDC5079_0640, nth:Nther_1849, mtu:Rv3170, mlv:CVS47_00253, reh:H16_B0605, dwd:DSCW_47150, mtu:Rv3535c

Subsystem: Phenylalanine metabolism